One subsystem of EMBL GEMs Prevotella buccalis ATCC 35310, a genome-scale metabolic model of Prevotella buccalis ATCC 35310: 122 reactions and 8 genes.
The model file names no subsystems; reactions are grouped by the subsystem or pathway that their identifiers have in BiGG, VMH, KEGG or MetaCyc, so a group may be only a fragment of its pathway.

1. Diacylglycerol kinase (n-C12:0)
   1,2-Diacyl-sn-glycerol (didodecanoyl, n-C12:0) + ATP -> ADP + H+ + 1,2-didodecanoyl-sn-glycerol 3-phosphate  (cytosol)

2. CDP-diacylglycerol synthetase (n-C12:0), EC 2.7.7.41
   CTP + H+ + 1,2-didodecanoyl-sn-glycerol 3-phosphate -> CDP-1,2-didodecanoylglycerol + Diphosphate  (cytosol)
   Genes: WP_040561887.1

3. Phosphatidylglycerol synthase (n-C12:0), EC 2.7.8.5
   CDP-1,2-didodecanoylglycerol + Glycerol 3-phosphate -> CMP + H+ + Phosphatidylglycerophosphate (didodecanoyl, n-C12:0)  (cytosol)

4. Phosphatidylglycerol phosphate phosphatase (n-C14:0), EC 3.1.3.27
   H2O + Phosphatidylglycerophosphate (didodecanoyl, n-C12:0) -> Phosphatidylglycerol (didodecanoyl, n-C12:0) + Phosphate  (cytosol)
   Genes: WP_004350429.1

5. Phosphatidylserine syntase (n-C12:0), EC 2.7.8.8
   CDP-1,2-didodecanoylglycerol + L-Serine -> CMP + H+ + Phosphatidylserine (didodecanoyl, n-C12:0)  (cytosol)
   Genes: WP_004350706.1

6. Phosphatidylserine decarboxylase (n-C12:0), EC 4.1.1.65
   H+ + Phosphatidylserine (didodecanoyl, n-C12:0) -> CO2 + Phosphatidylethanolamine (didodecanoyl, n-C12:0)  (cytosol)
   Genes: WP_004350704.1

7. Diacylglycerol kinase (n-C14:0)
   1,2-Diacyl-sn-glycerol (ditetradecanoyl, n-C14:0) + ATP -> ADP + H+ + 1,2-ditetradecanoyl-sn-glycerol 3-phosphate  (cytosol)

8. CDP-diacylglycerol synthetase (n-C14:0), EC 2.7.7.41
   CTP + H+ + 1,2-ditetradecanoyl-sn-glycerol 3-phosphate -> CDP-1,2-ditetradecanoylglycerol + Diphosphate  (cytosol)
   Genes: WP_040561887.1

9. Phosphatidylglycerol synthase (n-C14:0)
   CDP-1,2-ditetradecanoylglycerol + Glycerol 3-phosphate -> CMP + H+ + Phosphatidylglycerophosphate (ditetradecanoyl, n-C14:0)  (cytosol)

10. Phosphatidylglycerol phosphate phosphatase (n-C14:0)
   H2O + Phosphatidylglycerophosphate (ditetradecanoyl, n-C14:0) -> Phosphatidylglycerol (ditetradecanoyl, n-C14:0) + Phosphate  (cytosol)
   Genes: WP_004350429.1

11. Phosphatidylserine syntase (n-C14:0)
   CDP-1,2-ditetradecanoylglycerol + L-Serine -> CMP + H+ + Phosphatidylserine (ditetradecanoyl, n-C14:0)  (cytosol)
   Genes: WP_004350706.1

12. Phosphatidylserine decarboxylase (n-C14:0)
   H+ + Phosphatidylserine (ditetradecanoyl, n-C14:0) -> CO2 + Phosphatidylethanolamine (ditetradecanoyl, n-C14:0)  (cytosol)
   Genes: WP_004350704.1

13. Diacylglycerol kinase (n-C14:1)
   1,2-Diacyl-sn-glycerol (ditetradec-7-enoyl, n-C14:1) + ATP -> ADP + H+ + 1,2-ditetradec-7-enoyl-sn-glycerol 3-phosphate  (cytosol)

14. CDP-diacylglycerol synthetase (n-C14:1), EC 2.7.7.41
   CTP + H+ + 1,2-ditetradec-7-enoyl-sn-glycerol 3-phosphate -> CDP-1,2-ditetradec-7-enoylglycerol + Diphosphate  (cytosol)

15. Phosphatidylglycerol synthase (n-C14:1)
   CDP-1,2-ditetradec-7-enoylglycerol + Glycerol 3-phosphate -> CMP + H+ + Phosphatidylglycerophosphate (ditetradec-7-enoyl, n-C14:1)  (cytosol)

16. Phosphatidylglycerol phosphate phosphatase (n-C14:1)
   H2O + Phosphatidylglycerophosphate (ditetradec-7-enoyl, n-C14:1) -> Phosphatidylglycerol (ditetradec-7-enoyl, n-C14:1) + Phosphate  (cytosol)
   Genes: WP_004350429.1

17. Phosphatidylserine syntase (n-C14:1)
   CDP-1,2-ditetradec-7-enoylglycerol + L-Serine -> CMP + H+ + Phosphatidylserine (ditetradec-7-enoyl, n-C14:1)  (cytosol)
   Genes: WP_004350706.1

18. Phosphatidylserine decarboxylase (n-C14:1)
   H+ + Phosphatidylserine (ditetradec-7-enoyl, n-C14:1) -> CO2 + Phosphatidylethanolamine (ditetradec-7-enoyl, n-C14:1)  (cytosol)
   Genes: WP_004350704.1

19. Diacylglycerol kinase (n-C16:0), EC 2.7.1.107
   1,2-Diacyl-sn-glycerol (dihexadecanoyl, n-C16:0) + ATP -> ADP + H+ + 1,2-dihexadecanoyl-sn-glycerol 3-phosphate  (cytosol)

20. CDP-diacylglycerol synthetase (n-C16:0), EC 2.7.7.41
   CTP + H+ + 1,2-dihexadecanoyl-sn-glycerol 3-phosphate -> CDP-1,2-dihexadecanoylglycerol + Diphosphate  (cytosol)
   Genes: WP_040561887.1

21. Phosphatidylglycerol synthase (n-C16:0), EC 2.7.8.5
   CDP-1,2-dihexadecanoylglycerol + Glycerol 3-phosphate -> CMP + H+ + Phosphatidylglycerophosphate (dihexadecanoyl, n-C16:0)  (cytosol)

22. Phosphatidylglycerol phosphate phosphatase (n-C16:0), EC 3.1.3.27
   H2O + Phosphatidylglycerophosphate (dihexadecanoyl, n-C16:0) -> Phosphatidylglycerol (dihexadecanoyl, n-C16:0) + Phosphate  (cytosol)
   Genes: WP_004350429.1

23. Phosphatidylserine syntase (n-C16:0), EC 2.7.8.8
   CDP-1,2-dihexadecanoylglycerol + L-Serine -> CMP + H+ + Phosphatidylserine (dihexadecanoyl, n-C16:0)  (cytosol)
   Genes: WP_004350706.1

24. Phosphatidylserine decarboxylase (n-C16:0), EC 4.1.1.65
   H+ + Phosphatidylserine (dihexadecanoyl, n-C16:0) -> CO2 + Phosphatidylethanolamine (dihexadecanoyl, n-C16:0)  (cytosol)
   Genes: WP_004350704.1

25. Diacylglycerol kinase (n-C16:1)
   1,2-Diacyl-sn-glycerol (dihexadec-9-enoyl, n-C16:1) + ATP -> ADP + H+ + 1,2-dihexadec-9-enoyl-sn-glycerol 3-phosphate  (cytosol)

26. CDP-diacylglycerol synthetase (n-C16:1), EC 2.7.7.41
   CTP + H+ + 1,2-dihexadec-9-enoyl-sn-glycerol 3-phosphate -> CDP-1,2-dihexadec-9-enoylglycerol + Diphosphate  (cytosol)
   Genes: WP_040561887.1

27. Phosphatidylglycerol synthase (n-C16:1), EC 2.7.8.5
   CDP-1,2-dihexadec-9-enoylglycerol + Glycerol 3-phosphate -> CMP + H+ + Phosphatidylglycerophosphate (dihexadec-9-enoyl, n-C16:1)  (cytosol)

28. Phosphatidylglycerol phosphate phosphatase (n-C16:1), EC 3.1.3.27
   H2O + Phosphatidylglycerophosphate (dihexadec-9-enoyl, n-C16:1) -> Phosphatidylglycerol (dihexadec-9-enoyl, n-C16:1) + Phosphate  (cytosol)
   Genes: WP_004350429.1

29. Phosphatidylserine syntase (n-C16:1), EC 2.7.8.8
   CDP-1,2-dihexadec-9-enoylglycerol + L-Serine -> CMP + H+ + Phosphatidylserine (dihexadec-9-enoyl, n-C16:1)  (cytosol)
   Genes: WP_004350706.1

30. Phosphatidylserine decarboxylase (n-C16:1), EC 4.1.1.65
   H+ + Phosphatidylserine (dihexadec-9-enoyl, n-C16:1) -> CO2 + Phosphatidylethanolamine (dihexadec-9enoyl, n-C16:1)  (cytosol)
   Genes: WP_004350704.1

31. Diacylglycerol kinase (n-C18:0)
   1,2-Diacyl-sn-glycerol (dioctadecanoyl, n-C18:0) + ATP -> ADP + H+ + 1,2-dioctadecanoyl-sn-glycerol 3-phosphate  (cytosol)

32. CDP-diacylglycerol synthetase (n-C18:0), EC 2.7.7.41
   CTP + H+ + 1,2-dioctadecanoyl-sn-glycerol 3-phosphate -> CDP-1,2-dioctadecanoylglycerol + Diphosphate  (cytosol)
   Genes: WP_040561887.1

33. Phosphatidylglycerol synthase (n-C18:0), EC 2.7.8.5
   CDP-1,2-dioctadecanoylglycerol + Glycerol 3-phosphate -> CMP + H+ + Phosphatidylglycerophosphate (dioctadecanoyl, n-C18:0)  (cytosol)

34. Phosphatidylglycerol phosphate phosphatase (n-C18:0), EC 3.1.3.27
   H2O + Phosphatidylglycerophosphate (dioctadecanoyl, n-C18:0) -> Phosphatidylglycerol (dioctadecanoyl, n-C18:0) + Phosphate  (cytosol)
   Genes: WP_004350429.1

35. Phosphatidylserine syntase (n-C18:0), EC 2.7.8.8
   CDP-1,2-dioctadecanoylglycerol + L-Serine -> CMP + H+ + Phosphatidylserine (dioctadecanoyl, n-C18:0)  (cytosol)
   Genes: WP_004350706.1

36. Phosphatidylserine decarboxylase (n-C18:0), EC 4.1.1.65
   H+ + Phosphatidylserine (dioctadecanoyl, n-C18:0) -> CO2 + Phosphatidylethanolamine (dioctadecanoyl, n-C18:0)  (cytosol)
   Genes: WP_004350704.1

37. Diacylglycerol kinase (n-C18:1)
   1,2-Diacyl-sn-glycerol (dioctadec-11-enoyl, n-C18:1) + ATP -> ADP + H+ + 1,2-dioctadec-11-enoyl-sn-glycerol 3-phosphate  (cytosol)

38. CDP-diacylglycerol synthetase (n-C18:1), EC 2.7.7.41
   CTP + H+ + 1,2-dioctadec-11-enoyl-sn-glycerol 3-phosphate -> CDP-1,2-dioctadec-11-enoylglycerol + Diphosphate  (cytosol)
   Genes: WP_040561887.1

39. Phosphatidylglycerol synthase (n-C18:1), EC 2.7.8.5
   CDP-1,2-dioctadec-11-enoylglycerol + Glycerol 3-phosphate -> CMP + H+ + Phosphatidylglycerophosphate (dioctadec-11-enoyl, n-C18:1)  (cytosol)

40. Phosphatidylglycerol phosphate phosphatase (n-C18:1), EC 3.1.3.27
   H2O + Phosphatidylglycerophosphate (dioctadec-11-enoyl, n-C18:1) -> Phosphatidylglycerol (dioctadec-11-enoyl, n-C18:1) + Phosphate  (cytosol)
   Genes: WP_004350429.1

41. Phosphatidylserine syntase (n-C18:1), EC 2.7.8.8
   CDP-1,2-dioctadec-11-enoylglycerol + L-Serine -> CMP + H+ + Phosphatidylserine (dioctadec-11-enoyl, n-C18:1)  (cytosol)
   Genes: WP_004350706.1

42. Phosphatidylserine decarboxylase (n-C18:1), EC 4.1.1.65
   H+ + Phosphatidylserine (dioctadec-11-enoyl, n-C18:1) -> CO2 + Phosphatidylethanolamine (dioctadec-11-enoyl, n-C18:1)  (cytosol)
   Genes: WP_004350704.1

43. Lysophospholipase L2 (2-acylglycerophosphoethanolamine, n-C12:0)
   2-Acyl-sn-glycero-3-phosphoethanolamine (n-C12:0) + H2O -> Dodecanoate (n-C12:0) + Sn-Glycero-3-phosphoethanolamine + H+  (cytosol)

44. 2-acyl-glycerophospho-ethanolamine acyltransferase (n-C12:0)
   2-Acyl-sn-glycero-3-phosphoethanolamine (n-C12:0) + ATP + Dodecanoate (n-C12:0) -> AMP + Phosphatidylethanolamine (didodecanoyl, n-C12:0) + Diphosphate  (cytosol)
   Genes: WP_004348800.1

45. 2-acyl-glycerophospho-glycerol acyltransferase (n-C12:0)
   2-Acyl-sn-glycero-3-phosphoglycerol (n-C12:0) + ATP + Dodecanoate (n-C12:0) -> AMP + Phosphatidylglycerol (didodecanoyl, n-C12:0) + Diphosphate  (cytosol)
   Genes: WP_004348800.1

46. Glycerophosphodiester phosphodiesterase (Glycerophosphoethanolamine), EC 3.1.4.46
   Sn-Glycero-3-phosphoethanolamine + H2O -> Ethanolamine + Glycerol 3-phosphate + H+  (cytosol)
   Genes: WP_004350637.1

47. Glycerol-3-phosphate acyltransferase (C12:0), EC 2.3.1.15
   Dodecanoyl-ACP (n-C12:0ACP) + Glycerol 3-phosphate -> 1-dodecanoyl-sn-glycerol 3-phosphate + Acyl carrier protein  (cytosol)

48. 1-tetradecanoyl-sn-glycerol 3-phosphate O-acyltransferase (n-C12:0), EC 2.3.1.51
   1-dodecanoyl-sn-glycerol 3-phosphate + Dodecanoyl-ACP (n-C12:0ACP) -> Acyl carrier protein + 1,2-didodecanoyl-sn-glycerol 3-phosphate  (cytosol)
   Genes: WP_004349384.1

49. Glycerol-3-phosphate acyltransferase (C14:0), EC 2.3.1.15
   Glycerol 3-phosphate + Myristoyl-ACP (n-C14:0ACP) -> 1-tetradecanoyl-sn-glycerol 3-phosphate + Acyl carrier protein  (cytosol)

50. 1-tetradecanoyl-sn-glycerol 3-phosphate O-acyltransferase (n-C14:0), EC 2.3.1.51
   1-tetradecanoyl-sn-glycerol 3-phosphate + Myristoyl-ACP (n-C14:0ACP) -> Acyl carrier protein + 1,2-ditetradecanoyl-sn-glycerol 3-phosphate  (cytosol)
   Genes: WP_004349384.1

51. Glycerol-3-phosphate acyltransferase (C14:1), EC 2.3.1.15
   Glycerol 3-phosphate + Cis-tetradec-7-enoyl-[acyl-carrier protein] (n-C14:1) -> 1-tetradec-7-enoyl-sn-glycerol 3-phosphate + Acyl carrier protein  (cytosol)

52. 1-tetradec-7-enoyl-sn-glycerol 3-phosphate O-acyltransferase (n-C14:1), EC 2.3.1.51
   1-tetradec-7-enoyl-sn-glycerol 3-phosphate + Cis-tetradec-7-enoyl-[acyl-carrier protein] (n-C14:1) -> Acyl carrier protein + 1,2-ditetradec-7-enoyl-sn-glycerol 3-phosphate  (cytosol)
   Genes: WP_004349384.1

53. Glycerol-3-phosphate acyltransferase (C16:0), EC 2.3.1.15
   Glycerol 3-phosphate + Palmitoyl-ACP (n-C16:0ACP) -> 1-hexadecanoyl-sn-glycerol 3-phosphate + Acyl carrier protein  (cytosol)

54. 1-hexadecanoyl-sn-glycerol 3-phosphate O-acyltransferase (n-C16:0), EC 2.3.1.51
   1-hexadecanoyl-sn-glycerol 3-phosphate + Palmitoyl-ACP (n-C16:0ACP) -> Acyl carrier protein + 1,2-dihexadecanoyl-sn-glycerol 3-phosphate  (cytosol)
   Genes: WP_004349384.1

55. Glycerol-3-phosphate acyltransferase (C16:1), EC 2.3.1.15
   Glycerol 3-phosphate + Cis-hexadec-9-enoyl-[acyl-carrier protein] (n-C16:1) -> 1-hexadec-9-enoyl-sn-glycerol 3-phosphate + Acyl carrier protein  (cytosol)

56. 1-hexadec-7-enoyl-sn-glycerol 3-phosphate O-acyltransferase (n-C16:1), EC 2.3.1.51
   1-hexadec-9-enoyl-sn-glycerol 3-phosphate + Cis-hexadec-9-enoyl-[acyl-carrier protein] (n-C16:1) -> Acyl carrier protein + 1,2-dihexadec-9-enoyl-sn-glycerol 3-phosphate  (cytosol)
   Genes: WP_004349384.1

57. Glycerol-3-phosphate acyltransferase (C18:0), EC 2.3.1.15
   Glycerol 3-phosphate + Octadecanoyl-ACP (n-C18:0ACP) -> 1-octadecanoyl-sn-glycerol 3-phosphate + Acyl carrier protein  (cytosol)

58. 1-octadecanoyl-sn-glycerol 3-phosphate O-acyltransferase (n-C18:0), EC 2.3.1.51
   1-octadecanoyl-sn-glycerol 3-phosphate + Octadecanoyl-ACP (n-C18:0ACP) -> Acyl carrier protein + 1,2-dioctadecanoyl-sn-glycerol 3-phosphate  (cytosol)
   Genes: WP_004349384.1

59. Glycerol-3-phosphate acyltransferase (C18:1), EC 2.3.1.15
   Glycerol 3-phosphate + Cis-octadec-11-enoyl-[acyl-carrier protein] (n-C18:1) -> 1-octadec-11-enoyl-sn-glycerol 3-phosphate + Acyl carrier protein  (cytosol)

60. 1-octadec-7-enoyl-sn-glycerol 3-phosphate O-acyltransferase (n-C18:1), EC 2.3.1.51
   1-octadec-11-enoyl-sn-glycerol 3-phosphate + Cis-octadec-11-enoyl-[acyl-carrier protein] (n-C18:1) -> Acyl carrier protein + 1,2-dioctadec-11-enoyl-sn-glycerol 3-phosphate  (cytosol)
   Genes: WP_004349384.1

61. Glycerol-3-phosphate dehydrogenase (NAD), EC 1.1.1.94
   Glycerol 3-phosphate + NAD+ <-> Dihydroxyacetone phosphate + H+ + NADH  (cytosol)
   Genes: WP_004349361.1

62. Glycerol-3-phosphate dehydrogenase (NADP), EC 1.1.1.94
   Dihydroxyacetone phosphate + H+ + NADPH -> Glycerol 3-phosphate + NADP+  (cytosol)
   Genes: WP_004349361.1

63. Lysophospholipase L2 (2-acylglycerophosphoethanolamine, n-C14:0)
   2-Acyl-sn-glycero-3-phosphoethanolamine (n-C14:0) + H2O -> Sn-Glycero-3-phosphoethanolamine + H+ + Tetradecanoate (n-C14:0)  (cytosol)

64. 2-acyl-glycerophospho-ethanolamine acyltransferase (n-C14:0)
   2-Acyl-sn-glycero-3-phosphoethanolamine (n-C14:0) + ATP + Tetradecanoate (n-C14:0) -> AMP + Phosphatidylethanolamine (ditetradecanoyl, n-C14:0) + Diphosphate  (cytosol)
   Genes: WP_004348800.1

65. 2-acyl-glycerophospho-glycerol acyltransferase (n-C14:0)
   2-Acyl-sn-glycero-3-phosphoglycerol (n-C14:0) + ATP + Tetradecanoate (n-C14:0) -> AMP + Phosphatidylglycerol (ditetradecanoyl, n-C14:0) + Diphosphate  (cytosol)
   Genes: WP_004348800.1

66. Lysophospholipase L2 (2-acylglycerophosphoethanolamine, n-C14:1)
   2-Acyl-sn-glycero-3-phosphoethanolamine (n-C14:1) + H2O -> Sn-Glycero-3-phosphoethanolamine + H+ + Tetradecenoate (n-C14:1)  (cytosol)

67. 2-acyl-glycerophospho-ethanolamine acyltransferase (n-C14:1)
   2-Acyl-sn-glycero-3-phosphoethanolamine (n-C14:1) + ATP + Tetradecenoate (n-C14:1) -> AMP + Phosphatidylethanolamine (ditetradec-7-enoyl, n-C14:1) + Diphosphate  (cytosol)
   Genes: WP_004348800.1

68. 2-acyl-glycerophospho-glycerol acyltransferase (n-C14:1)
   2-Acyl-sn-glycero-3-phosphoglycerol (n-C14:1) + ATP + Tetradecenoate (n-C14:1) -> AMP + Phosphatidylglycerol (ditetradec-7-enoyl, n-C14:1) + Diphosphate  (cytosol)
   Genes: WP_004348800.1

69. Lysophospholipase L2 (2-acylglycerophosphoethanolamine, n-C18:0), EC 3.1.1.5
   2-Acyl-sn-glycero-3-phosphoethanolamine (n-C18:0) + H2O -> Sn-Glycero-3-phosphoethanolamine + H+ + Octadecanoate (n-C18:0)  (cytosol)

70. 2-acyl-glycerophospho-ethanolamine acyltransferase (n-C18:0), EC 2.3.1.40
   2-Acyl-sn-glycero-3-phosphoethanolamine (n-C18:0) + ATP + Octadecanoate (n-C18:0) -> AMP + Phosphatidylethanolamine (dioctadecanoyl, n-C18:0) + Diphosphate  (cytosol)
   Genes: WP_004348800.1

71. 2-acyl-glycerophospho-glycerol acyltransferase (n-C18:0)
   2-Acyl-sn-glycero-3-phosphoglycerol (n-C18:0) + ATP + Octadecanoate (n-C18:0) -> AMP + Phosphatidylglycerol (dioctadecanoyl, n-C18:0) + Diphosphate  (cytosol)
   Genes: WP_004348800.1

72. Lysophospholipase L2 (2-acylglycerophosphoglycerol, n-C12:0)
   2-Acyl-sn-glycero-3-phosphoglycerol (n-C12:0) + H2O -> Dodecanoate (n-C12:0) + Glycerophosphoglycerol + H+  (cytosol)

73. Glycerophosphodiester phosphodiesterase (Glycerophosphoglycerol), EC 3.1.4.46
   Glycerophosphoglycerol + H2O -> Glycerol + Glycerol 3-phosphate + H+  (cytosol)
   Genes: WP_004350637.1

74. Lysophospholipase L2 (2-acylglycerophosphoglycerol, n-C14:0)
   2-Acyl-sn-glycero-3-phosphoglycerol (n-C14:0) + H2O -> Glycerophosphoglycerol + H+ + Tetradecanoate (n-C14:0)  (cytosol)

75. Lysophospholipase L2 (2-acylglycerophosphoglycerol, n-C14:1)
   2-Acyl-sn-glycero-3-phosphoglycerol (n-C14:1) + H2O -> Glycerophosphoglycerol + H+ + Tetradecenoate (n-C14:1)  (cytosol)

76. Lysophospholipase L2 (2-acylglycerophosphoglycerol, n-C16:0)
   2-Acyl-sn-glycero-3-phosphoglycerol (n-C16:0) + H2O -> Glycerophosphoglycerol + H+ + Hexadecanoate (n-C16:0)  (cytosol)

77. 2-acyl-glycerophospho-ethanolamine acyltransferase (n-C16:0), EC 2.3.1.40
   2-Acyl-sn-glycero-3-phosphoethanolamine (n-C16:0) + ATP + Hexadecanoate (n-C16:0) -> AMP + Phosphatidylethanolamine (dihexadecanoyl, n-C16:0) + Diphosphate  (cytosol)
   Genes: WP_004348800.1

78. 2-acyl-glycerophospho-glycerol acyltransferase (n-C16:0)
   2-Acyl-sn-glycero-3-phosphoglycerol (n-C16:0) + ATP + Hexadecanoate (n-C16:0) -> AMP + Phosphatidylglycerol (dihexadecanoyl, n-C16:0) + Diphosphate  (cytosol)
   Genes: WP_004348800.1

79. Lysophospholipase L2 (2-acylglycerophosphoglycerol, n-C16:1)
   2-Acyl-sn-glycero-3-phosphoglycerol (n-C16:1) + H2O -> Glycerophosphoglycerol + H+ + Hexadecenoate (n-C16:1)  (cytosol)

80. 2-acyl-glycerophospho-glycerol acyltransferase (n-C16:1)
   2-Acyl-sn-glycero-3-phosphoglycerol (n-C16:1) + ATP + Hexadecenoate (n-C16:1) -> AMP + Phosphatidylglycerol (dihexadec-9-enoyl, n-C16:1) + Diphosphate  (cytosol)
   Genes: WP_004348800.1

81. Lysophospholipase L2 (2-acylglycerophosphoglycerol, n-C18:0)
   2-Acyl-sn-glycero-3-phosphoglycerol (n-C18:0) + H2O -> Glycerophosphoglycerol + H+ + Octadecanoate (n-C18:0)  (cytosol)

82. Lysophospholipase L2 (2-acylglycerophosphoglycerol, n-C18:1)
   2-Acyl-sn-glycero-3-phosphoglycerol (n-C18:1) + H2O -> Glycerophosphoglycerol + H+ + Octadecenoate (n-C18:1)  (cytosol)

83. 2-acyl-glycerophospho-glycerol acyltransferase (n-C18:1)
   2-Acyl-sn-glycero-3-phosphoglycerol (n-C18:1) + ATP + Octadecenoate (n-C18:1) -> AMP + Phosphatidylglycerol (dioctadec-11-enoyl, n-C18:1) + Diphosphate  (cytosol)
   Genes: WP_004348800.1

84. Phosphatidate phosphatase (periplasmic, n-C16:0), EC 3.1.3.4
   H2O + 1,2-dihexadecanoyl-sn-glycerol 3-phosphate -> 1,2-Diacyl-sn-glycerol (dihexadecanoyl, n-C16:0) + Phosphate  (periplasm)

85. Phosphatidylglycerol phosphate phosphatase (periplasm, n-C14:0), EC 3.1.3.27
   H2O + Phosphatidylglycerophosphate (didodecanoyl, n-C12:0) -> Phosphatidylglycerol (didodecanoyl, n-C12:0) + Phosphate  (periplasm)
   Genes: WP_004350429.1

86. Cardiolipin synthase (periplasmic, n-C12:0)
   2 Phosphatidylglycerol (didodecanoyl, n-C12:0) <-> Cardiolipin (tetradodecanoyl, n-C12:0) + Glycerol  (periplasm)

87. Cardiolipin hydrolase (periplasm, n-C12:0)
   Cardiolipin (tetradodecanoyl, n-C12:0) + H2O -> H+ + 1,2-didodecanoyl-sn-glycerol 3-phosphate + Phosphatidylglycerol (didodecanoyl, n-C12:0)  (periplasm)

88. Phosphatidate phosphatase (periplasmic, n-C12:0)
   H2O + 1,2-didodecanoyl-sn-glycerol 3-phosphate -> 1,2-Diacyl-sn-glycerol (didodecanoyl, n-C12:0) + Phosphate  (periplasm)

89. Phospholipase A1 (phosphatidylglycerol, n-C12:0) (periplasm)
   H2O + Phosphatidylglycerol (didodecanoyl, n-C12:0) -> 2-Acyl-sn-glycero-3-phosphoglycerol (n-C12:0) + Dodecanoate (n-C12:0) + H+  (periplasm)

90. Cardiolipin synthase (periplasmic, n-C14:0)
   2 Phosphatidylglycerol (ditetradecanoyl, n-C14:0) <-> Cardiolipin (tetratetradecanoyl, n-C14:0) + Glycerol  (periplasm)

91. Cardiolipin hydrolase (periplasm, n-C14:0)
   Cardiolipin (tetratetradecanoyl, n-C14:0) + H2O -> H+ + 1,2-ditetradecanoyl-sn-glycerol 3-phosphate + Phosphatidylglycerol (ditetradecanoyl, n-C14:0)  (periplasm)

92. Phosphatidate phosphatase (periplasmic, n-C14:0)
   H2O + 1,2-ditetradecanoyl-sn-glycerol 3-phosphate -> 1,2-Diacyl-sn-glycerol (ditetradecanoyl, n-C14:0) + Phosphate  (periplasm)

93. Phospholipase A1 (phosphatidylglycerol, n-C14:0) (periplasm)
   H2O + Phosphatidylglycerol (ditetradecanoyl, n-C14:0) -> 2-Acyl-sn-glycero-3-phosphoglycerol (n-C14:0) + H+ + Tetradecanoate (n-C14:0)  (periplasm)

94. Cardiolipin synthase (periplasmic, n-C14:1)
   2 Phosphatidylglycerol (ditetradec-7-enoyl, n-C14:1) <-> Cardiolipin (tetratetradec-7-enoyl, n-C14:1) + Glycerol  (periplasm)

95. Cardiolipin hydrolase (periplasm, n-C14:1)
   Cardiolipin (tetratetradec-7-enoyl, n-C14:1) + H2O -> H+ + 1,2-ditetradec-7-enoyl-sn-glycerol 3-phosphate + Phosphatidylglycerol (ditetradec-7-enoyl, n-C14:1)  (periplasm)

96. Phosphatidate phosphatase (periplasmic, n-C14:1)
   H2O + 1,2-ditetradec-7-enoyl-sn-glycerol 3-phosphate -> 1,2-Diacyl-sn-glycerol (ditetradec-7-enoyl, n-C14:1) + Phosphate  (periplasm)

97. Phospholipase A1 (phosphatidylglycerol, n-C14:1) (periplasm)
   H2O + Phosphatidylglycerol (ditetradec-7-enoyl, n-C14:1) -> 2-Acyl-sn-glycero-3-phosphoglycerol (n-C14:1) + H+ + Tetradecenoate (n-C14:1)  (periplasm)

98. Cardiolipin synthase (periplasmic, n-C16:1)
   2 Phosphatidylglycerol (dihexadec-9-enoyl, n-C16:1) <-> Cardiolipin (tetrahexadec-9-enoyl, n-C16:1) + Glycerol  (periplasm)

99. Cardiolipin hydrolase (periplasm, n-C16:1)
   Cardiolipin (tetrahexadec-9-enoyl, n-C16:1) + H2O -> H+ + 1,2-dihexadec-9-enoyl-sn-glycerol 3-phosphate + Phosphatidylglycerol (dihexadec-9-enoyl, n-C16:1)  (periplasm)

100. Phosphatidate phosphatase (periplasmic, n-C16:1)
   H2O + 1,2-dihexadec-9-enoyl-sn-glycerol 3-phosphate -> 1,2-Diacyl-sn-glycerol (dihexadec-9-enoyl, n-C16:1) + Phosphate  (periplasm)

101. Phospholipase A1 (phosphatidylglycerol, n-C16:1) (periplasm)
   H2O + Phosphatidylglycerol (dihexadec-9-enoyl, n-C16:1) -> 2-Acyl-sn-glycero-3-phosphoglycerol (n-C16:1) + H+ + Hexadecenoate (n-C16:1)  (periplasm)

102. Cardiolipin synthase (periplasmic, n-C18:0)
   2 Phosphatidylglycerol (dioctadecanoyl, n-C18:0) <-> Cardiolipin (tetraoctadecanoyl, n-C18:0) + Glycerol  (periplasm)

103. Cardiolipin hydrolase (periplasm, n-C18:0)
   Cardiolipin (tetraoctadecanoyl, n-C18:0) + H2O -> H+ + 1,2-dioctadecanoyl-sn-glycerol 3-phosphate + Phosphatidylglycerol (dioctadecanoyl, n-C18:0)  (periplasm)

104. Phosphatidate phosphatase (periplasmic, n-C18:0)
   H2O + 1,2-dioctadecanoyl-sn-glycerol 3-phosphate -> 1,2-Diacyl-sn-glycerol (dioctadecanoyl, n-C18:0) + Phosphate  (periplasm)

105. Phospholipase A1 (phosphatidylglycerol, n-C18:0) (periplasm)
   H2O + Phosphatidylglycerol (dioctadecanoyl, n-C18:0) -> 2-Acyl-sn-glycero-3-phosphoglycerol (n-C18:0) + H+ + Octadecanoate (n-C18:0)  (periplasm)

106. Cardiolipin synthase (periplasmic, n-C18:1)
   2 Phosphatidylglycerol (dioctadec-11-enoyl, n-C18:1) <-> Cardiolipin (tetraoctadec-11-enoyl, n-C18:1) + Glycerol  (periplasm)

107. Cardiolipin hydrolase (periplasm, n-C18:1)
   Cardiolipin (tetraoctadec-11-enoyl, n-C18:1) + H2O -> H+ + 1,2-dioctadec-11-enoyl-sn-glycerol 3-phosphate + Phosphatidylglycerol (dioctadec-11-enoyl, n-C18:1)  (periplasm)

108. Phosphatidate phosphatase (periplasmic, n-C18:1)
   H2O + 1,2-dioctadec-11-enoyl-sn-glycerol 3-phosphate -> 1,2-Diacyl-sn-glycerol (dioctadec-11-enoyl, n-C18:1) + Phosphate  (periplasm)

109. Phospholipase A1 (phosphatidylglycerol, n-C18:1) (periplasm)
   H2O + Phosphatidylglycerol (dioctadec-11-enoyl, n-C18:1) -> 2-Acyl-sn-glycero-3-phosphoglycerol (n-C18:1) + H+ + Octadecenoate (n-C18:1)  (periplasm)

110. Phosphatidylglycerol phosphate phosphatase (periplasm, n-C14:0)
   H2O + Phosphatidylglycerophosphate (ditetradecanoyl, n-C14:0) -> Phosphatidylglycerol (ditetradecanoyl, n-C14:0) + Phosphate  (periplasm)
   Genes: WP_004350429.1

111. Phosphatidylglycerol phosphate phosphatase (periplasm, n-C14:1)
   H2O + Phosphatidylglycerophosphate (ditetradec-7-enoyl, n-C14:1) -> Phosphatidylglycerol (ditetradec-7-enoyl, n-C14:1) + Phosphate  (periplasm)
   Genes: WP_004350429.1

112. Phosphatidylglycerol phosphate phosphatase (periplasm, n-C16:0), EC 3.1.3.27
   H2O + Phosphatidylglycerophosphate (dihexadecanoyl, n-C16:0) -> Phosphatidylglycerol (dihexadecanoyl, n-C16:0) + Phosphate  (periplasm)
   Genes: WP_004350429.1

113. Phospholipase A1 (phosphatidylglycerol, n-C16:0) (periplasm)
   H2O + Phosphatidylglycerol (dihexadecanoyl, n-C16:0) -> 2-Acyl-sn-glycero-3-phosphoglycerol (n-C16:0) + H+ + Hexadecanoate (n-C16:0)  (periplasm)

114. Phosphatidylglycerol phosphate phosphatase (periplasm, n-C16:1), EC 3.1.3.27
   H2O + Phosphatidylglycerophosphate (dihexadec-9-enoyl, n-C16:1) -> Phosphatidylglycerol (dihexadec-9-enoyl, n-C16:1) + Phosphate  (periplasm)
   Genes: WP_004350429.1

115. Phosphatidylglycerol phosphate phosphatase (periplasm, n-C18:0), EC 3.1.3.27
   H2O + Phosphatidylglycerophosphate (dioctadecanoyl, n-C18:0) -> Phosphatidylglycerol (dioctadecanoyl, n-C18:0) + Phosphate  (periplasm)
   Genes: WP_004350429.1

116. Phosphatidylglycerol phosphate phosphatase (periplasm, n-C18:1), EC 3.1.3.27
   H2O + Phosphatidylglycerophosphate (dioctadec-11-enoyl, n-C18:1) -> Phosphatidylglycerol (dioctadec-11-enoyl, n-C18:1) + Phosphate  (periplasm)
   Genes: WP_004350429.1

117. Phospholipase A1 (phosphatidylethanolamine, n-C12:0) (periplasm)
   H2O + Phosphatidylethanolamine (didodecanoyl, n-C12:0) -> 2-Acyl-sn-glycero-3-phosphoethanolamine (n-C12:0) + Dodecanoate (n-C12:0) + H+  (periplasm)

118. Phospholipase A1 (phosphatidylethanolamine, n-C14:0) (periplasm)
   H2O + Phosphatidylethanolamine (ditetradecanoyl, n-C14:0) -> 2-Acyl-sn-glycero-3-phosphoethanolamine (n-C14:0) + H+ + Tetradecanoate (n-C14:0)  (periplasm)

119. Phospholipase A1 (phosphatidylethanolamine, n-C14:1) (periplasm)
   H2O + Phosphatidylethanolamine (ditetradec-7-enoyl, n-C14:1) -> 2-Acyl-sn-glycero-3-phosphoethanolamine (n-C14:1) + H+ + Tetradecenoate (n-C14:1)  (periplasm)

120. Phospholipase A1 (phosphatidylethanolamine, n-C18:0) (periplasm), EC 3.1.1.32
   H2O + Phosphatidylethanolamine (dioctadecanoyl, n-C18:0) -> 2-Acyl-sn-glycero-3-phosphoethanolamine (n-C18:0) + H+ + Octadecanoate (n-C18:0)  (periplasm)

121. Phospholipase A2 (phosphatidylethanolamine, n-C16:0) (periplasm)
   H2O + Phosphatidylethanolamine (dihexadecanoyl, n-C16:0) -> 1-Acyl-sn-glycero-3-phosphoethanolamine (n-C16:0) + H+ + Hexadecanoate (n-C16:0)  (periplasm)

122. Lysophospholipase L1 (2-acylglycerophosphoethanolamine, n-C16:0) (periplasm)
   1-Acyl-sn-glycero-3-phosphoethanolamine (n-C16:0) + H2O -> Sn-Glycero-3-phosphoethanolamine + H+ + Hexadecanoate (n-C16:0)  (periplasm)

Genes: WP_004348800.1, WP_004349384.1, WP_040561887.1, WP_004349361.1, WP_004350637.1, WP_004350429.1, WP_004350704.1, WP_004350706.1

Subsystem: Glycerophospholipid metabolism